One subsystem of 469616.30 (emmamglass/PATHGENN), a genome-scale metabolic model of Fusobacterium mortiferum ATCC 9817: 6 reactions and 2 genes.
The model file names no subsystems; reactions are grouped by the subsystem or pathway that their identifiers have in BiGG, VMH, KEGG or MetaCyc, so a group may be only a fragment of its pathway.
Identifiers like fmo:C4N19_07925 are KEGG genes, often of other species, which seem to stand in for this genome's matching genes.

1. Glycochenodeoxycholate amidohydrolase, EC 3.5.1.24
   Glycochenodeoxycholate + H2O ⇌ Chenodiol + Glycine  (cytosol)
   Genes: fmo:C4N19_07925

2. Glycocholate amidohydrolase, EC 3.5.1.24
   Glycocholate + H2O ⇌ Cholate + Glycine  (cytosol)
   Genes: fmo:C4N19_07925

3. Taurocholate amidohydrolase, EC 3.5.1.24
   Taurocholate + H2O ⇌ Taurine + Cholate  (cytosol)
   Genes: fmo:C4N19_07925

4. chenodeoxycholoyltaurine amidohydrolase, EC 3.5.1.24, 3.5.1.74
   Taurochenodeoxycholate + H2O ⇌ Taurine + Chenodiol  (cytosol)
   Genes: fmo:C4N19_07925

5. 3alpha,7alpha-dihydroxy-5beta-cholestanoyl-CoA 25-epimerase, EC 5.1.99.4
   (25R)-3alpha,7alpha-Dihydroxy-5beta-cholestanoyl-CoA ⇌ (25S)-3alpha,7alpha-Dihydroxy-5beta-cholestanoyl-CoA  (cytosol)
   Genes: elm:ELI_1332

6. 3alpha,7alpha,12alpha-trihydroxy-5beta-cholestan-26-oyl-CoA25-epimerase, EC 5.1.99.4
   (25R)-3alpha,7alpha,12alpha-Trihydroxy-5beta-cholestan-26-oyl-CoA ⇌ (25S)-3alpha,7alpha,12alpha-Trihydroxy-5beta-cholestan-26-oyl-CoA  (cytosol)
   Genes: elm:ELI_1332

Genes: fmo:C4N19_07925, elm:ELI_1332

Subsystem: Primary bile acid biosynthesis